Transport, Outer Membrane Porin in Escherichia coli str. K-12 substr. MG1655 (part 1 of 2)
Subsystem of ecoli-GEM-notannoted (hongzhonglu/AlphaGEM), a genome-scale metabolic model of Escherichia coli str. K-12 substr. MG1655. It holds 274 reactions and 8 genes.
The model file names no subsystems; reactions are grouped by the subsystem or pathway that their identifiers have in BiGG, VMH, KEGG or MetaCyc, so a group may be only a fragment of its pathway.

reaction | equation | compartment | EC | gene rule | PMID
L-glutamate transport via diffusion (extracellular to periplasm) | L-Glutamate [extracellular] ⇌ L-Glutamate [peroxisome] | several | - | phoE [b0241] or ompF [b0929] or ompN [b1377] or ompC [b2215] | -
Glycine transport via diffusion (extracellular to periplasm) | Glycine [extracellular] ⇌ Glycine [peroxisome] | several | - | phoE [b0241] or ompF [b0929] or ompN [b1377] or ompC [b2215] | -
Glyceraldehyde transport via diffusion (extracellular to periplasm) | D-Glyceraldehyde [extracellular] ⇌ D-Glyceraldehyde [peroxisome] | several | - | phoE [b0241] or ompF [b0929] or ompN [b1377] or ompC [b2215] | -
Glycine betaine transport via diffusion (extracellular to periplasm) | Glycine betaine [extracellular] ⇌ Glycine betaine [peroxisome] | several | - | phoE [b0241] or ompF [b0929] or ompN [b1377] or ompC [b2215] | -
glycerol transport via diffusion (extracellular to periplasm) | Glycerol [extracellular] ⇌ Glycerol [peroxisome] | several | - | phoE [b0241] or ompF [b0929] or ompN [b1377] or ompC [b2215] | -
Glycerol-3-phosphate transport via diffusion (extracellular to periplasm) | Glycerol 3-phosphate [extracellular] ⇌ Glycerol 3-phosphate [peroxisome] | several | - | phoE [b0241] or ompF [b0929] or ompN [b1377] or ompC [b2215] | -
glycolate transport via diffusion (extracellular to periplasm) | Glycolate [extracellular] ⇌ Glycolate [peroxisome] | several | - | phoE [b0241] or ompF [b0929] or ompN [b1377] or ompC [b2215] | -
GTP transport via diffusion (extracellular to periplasm) | GTP [extracellular] ⇌ GTP [peroxisome] | several | - | ompN [b1377] or ompC [b2215] or phoE [b0241] or ompF [b0929] | -
proton transport via diffusion (extracellular to periplasm) | H+ [extracellular] ⇌ H+ [peroxisome] | several | - | phoE [b0241] or ompF [b0929] or ompN [b1377] or ompC [b2215] | -
hydrogen transport via diffusion (extracellular to periplasm) | H2 [extracellular] ⇌ H2 [peroxisome] | several | - | phoE [b0241] or ompF [b0929] or ompN [b1377] or ompC [b2215] | -
H2O transport via diffusion (extracellular to periplasm) | H2O [extracellular] ⇌ H2O [peroxisome] | several | - | ompL [b3875] or spontaneous or ompG [b1319] or ompA [b0957] or ompC [b2215] or phoE [b0241] or ompN [b1377] or ompF [b0929] | -
1,5-Diaminopentane transport via diffusion (extracellular to periplasm) | 1,5-Diaminopentane [extracellular] ⇌ 1,5-Diaminopentane [peroxisome] | several | - | phoE [b0241] or ompF [b0929] or ompN [b1377] or ompC [b2215] | -
(S)-Propane-1,2-diol transport via diffusion (extracellular to periplasm) | (S)-Propane-1,2-diol [extracellular] ⇌ (S)-Propane-1,2-diol [peroxisome] | several | - | phoE [b0241] or ompF [b0929] or ompN [b1377] or ompC [b2215] | -
2-dehydro-3-deoxy-D-gluconate transport via diffusion (extracellular to periplasm) | 2-Dehydro-3-deoxy-D-gluconate [extracellular] ⇌ 2-Dehydro-3-deoxy-D-gluconate [peroxisome] | several | - | phoE [b0241] or ompF [b0929] or ompN [b1377] or ompC [b2215] | -
meso-2,6-Diaminoheptanedioate transport via diffusion (extracellular to periplasm) | meso-2,6-Diaminoheptanedioate [extracellular] ⇌ meso-2,6-Diaminoheptanedioate [peroxisome] | several | - | phoE [b0241] or ompF [b0929] or ompN [b1377] or ompC [b2215] | -
3-hydroxycinnamic acid transport via diffusion (extracellular to periplasm) | 3-hydroxycinnamic acid [extracellular] ⇌ 3-hydroxycinnamic acid [peroxisome] | several | - | phoE [b0241] or ompF [b0929] or ompN [b1377] or ompC [b2215] | -
3-(3-hydroxyphenyl)propionate transport via diffusion (extracellular to periplasm) | 3-(3-hydroxy-phenyl)propionate [extracellular] ⇌ 3-(3-hydroxy-phenyl)propionate [peroxisome] | several | - | ompF [b0929] or ompN [b1377] or ompC [b2215] or phoE [b0241] | -
Acetate transport via diffusion (extracellular to periplasm) | Acetate [extracellular] ⇌ Acetate [peroxisome] | several | - | phoE [b0241] or ompF [b0929] or ompN [b1377] or ompC [b2215] | -
acetaldehyde transport via diffusion (extracellular to periplasm) | Acetaldehyde [extracellular] ⇌ Acetaldehyde [peroxisome] | several | - | phoE [b0241] or ompF [b0929] or ompN [b1377] or ompC [b2215] | -
N-acetyl-D-mannosamine transport via diffusion (extracellular to periplasm) | N-Acetyl-D-mannosamine [extracellular] ⇌ N-Acetyl-D-mannosamine [peroxisome] | several | - | ompC [b2215] or phoE [b0241] or ompF [b0929] or ompN [b1377] | -
N-acetylmuramate transport via diffusion (extracellular to periplasm) | N-Acetylmuramate [extracellular] → N-Acetylmuramate [peroxisome] | several | - | phoE [b0241] or ompF [b0929] or ompN [b1377] or ompC [b2215] | -
D-galactose transport via diffusion (extracellular to periplasm) | D-Galactose [extracellular] ⇌ D-Galactose [peroxisome] | several | - | phoE [b0241] or ompF [b0929] or ompN [b1377] or ompC [b2215] | -
D-galactarte transport via diffusion (extracellular to periplasm) | D-Galactarate [extracellular] ⇌ D-Galactarate [peroxisome] | several | - | phoE [b0241] or ompF [b0929] or ompN [b1377] or ompC [b2215] | -
D-galactonate transport via diffusion (extracellular to periplasm) | D-Galactonate [extracellular] ⇌ D-Galactonate [peroxisome] | several | - | phoE [b0241] or ompF [b0929] or ompN [b1377] or ompC [b2215] | -
Galactitol transport via diffusion (extracellular to periplasm) | Galactitol [extracellular] ⇌ Galactitol [peroxisome] | several | - | phoE [b0241] or ompF [b0929] or ompN [b1377] or ompC [b2215] | -
D-galacturonate transport via diffusion (extracellular to periplasm) | D-Galacturonate [extracellular] ⇌ D-Galacturonate [peroxisome] | several | - | phoE [b0241] or ompF [b0929] or ompN [b1377] or ompC [b2215] | -
D-glucosamine transport via diffusion (extracellular to periplasm) | D-Glucosamine [extracellular] ⇌ D-Glucosamine [peroxisome] | several | - | phoE [b0241] or ompF [b0929] or ompN [b1377] or ompC [b2215] | -
gamma-butyrobetaine transport via diffusion (extracellular to periplasm) | gamma-butyrobetaine [extracellular] ⇌ gamma-butyrobetaine [peroxisome] | several | - | phoE [b0241] or ompF [b0929] or ompN [b1377] or ompC [b2215] | -
L-histidine transport via diffusion (extracellular to periplasm) | L-Histidine [extracellular] ⇌ L-Histidine [peroxisome] | several | - | phoE [b0241] or ompF [b0929] or ompN [b1377] or ompC [b2215] | -
Hexanoate transport via diffusion (extracellular to periplasm) | Hexanoate (n-C6:0) [extracellular] ⇌ Hexanoate (n-C6:0) [peroxisome] | several | - | phoE [b0241] or ompF [b0929] or ompN [b1377] or ompC [b2215] | -
Hypoxanthine transport via diffusion (extracellular to periplasm) | Hypoxanthine [extracellular] ⇌ Hypoxanthine [peroxisome] | several | - | ompC [b2215] or phoE [b0241] or ompF [b0929] or ompN [b1377] | -
L-idonate transport via diffusion (extracellular to periplasm) | L-Idonate [extracellular] ⇌ L-Idonate [peroxisome] | several | - | phoE [b0241] or ompF [b0929] or ompN [b1377] or ompC [b2215] | -
L-isoleucine transport via diffusion (extracellular to periplasm) | L-Isoleucine [extracellular] ⇌ L-Isoleucine [peroxisome] | several | - | phoE [b0241] or ompF [b0929] or ompN [b1377] or ompC [b2215] | -
inositol transport via diffusion (extracellular to periplasm) | myo-Inositol [extracellular] ⇌ myo-Inositol [peroxisome] | several | - | phoE [b0241] or ompF [b0929] or ompN [b1377] or ompC [b2215] | -
potassium transport via diffusion (extracellular to periplasm) | potassium [extracellular] ⇌ potassium [peroxisome] | several | - | phoE [b0241] or ompF [b0929] or ompN [b1377] or ompC [b2215] | -
D-lactate transport via diffusion (extracellular to periplasm) | D-Lactate [extracellular] ⇌ D-Lactate [peroxisome] | several | - | phoE [b0241] or ompF [b0929] or ompN [b1377] or ompC [b2215] | -
fructoselysine transporter via diffusion (extracellular) | fructoselysine [extracellular] ⇌ fructoselysine [peroxisome] | several | - | phoE [b0241] or ompF [b0929] or ompN [b1377] or ompC [b2215] | -
L-aspartate transport via diffusion (extracellular to periplasm) | L-Aspartate [extracellular] ⇌ L-Aspartate [peroxisome] | several | - | phoE [b0241] or ompF [b0929] or ompN [b1377] or ompC [b2215] | -
Indole transport via diffusion (extracellular to periplasm) | Indole [extracellular] ⇌ Indole [peroxisome] | several | - | phoE [b0241] or ompF [b0929] or ompN [b1377] or ompC [b2215] | -
L-lactate transport via diffusion (extracellular to periplasm) | L-Lactate [extracellular] ⇌ L-Lactate [peroxisome] | several | - | ompF [b0929] or ompN [b1377] or ompC [b2215] or phoE [b0241] | -
D-glucarate transport via diffusion (extracellular to periplasm) | D-Glucarate [extracellular] ⇌ D-Glucarate [peroxisome] | several | - | phoE [b0241] or ompF [b0929] or ompN [b1377] or ompC [b2215] | -
D-gluconate transport via diffusion (extracellular to periplasm) | D-Gluconate [extracellular] ⇌ D-Gluconate [peroxisome] | several | - | phoE [b0241] or ompF [b0929] or ompN [b1377] or ompC [b2215] | -
D-glucuronat transport via diffusion (extracellular to periplasm) | D-Glucuronate [extracellular] ⇌ D-Glucuronate [peroxisome] | several | - | phoE [b0241] or ompF [b0929] or ompN [b1377] or ompC [b2215] | -
L-glutamine transport via diffusion (extracellular to periplasm) | L-Glutamine [extracellular] ⇌ L-Glutamine [peroxisome] | several | - | ompF [b0929] or ompN [b1377] or ompC [b2215] or phoE [b0241] | -
oxygen transport via diffusion (extracellular to periplasm) | O2 [extracellular] ⇌ O2 [peroxisome] | several | - | phoE [b0241] or ompF [b0929] or ompN [b1377] or ompC [b2215] | -
Octanoate transport via diffusion (extracellular to periplasm) | octanoate (n-C8:0) [extracellular] ⇌ octanoate (n-C8:0) [peroxisome] | several | - | phoE [b0241] or ompF [b0929] or ompN [b1377] or ompC [b2215] | -
ornithine transport via diffusion (extracellular to periplasm) | Ornithine [extracellular] ⇌ Ornithine [peroxisome] | several | - | phoE [b0241] or ompF [b0929] or ompN [b1377] or ompC [b2215] | -
L-rhamnose transport via diffusion (extracellular to periplasm) | L-Rhamnose [extracellular] ⇌ L-Rhamnose [peroxisome] | several | - | phoE [b0241] or ompC [b2215] or ompF [b0929] or ompN [b1377] | -
L-phenylalanine transport via diffusion (extracellular to periplasm) | L-Phenylalanine [extracellular] ⇌ L-Phenylalanine [peroxisome] | several | - | phoE [b0241] or ompF [b0929] or ompN [b1377] or ompC [b2215] | -
phosphate transport via diffusion (extracellular to periplasm) | Phosphate [extracellular] ⇌ Phosphate [peroxisome] | several | - | phoE [b0241] or ompF [b0929] or ompN [b1377] or ompC [b2215] | -
Pantothenate transport via diffusion (extracellular to periplasm) | (R)-Pantothenate [extracellular] ⇌ (R)-Pantothenate [peroxisome] | several | - | phoE [b0241] or ompF [b0929] or ompN [b1377] or ompC [b2215] | -
3-phenylpropionate transport via diffusion (extracellular to periplasm) | Phenylpropanoate [extracellular] ⇌ Phenylpropanoate [peroxisome] | several | - | phoE [b0241] or ompF [b0929] or ompN [b1377] or ompC [b2215] | -
Phosphonate transport via diffusion (extracellular to periplasm) | Phosphonate [extracellular] ⇌ Phosphonate [peroxisome] | several | - | phoE [b0241] or ompF [b0929] or ompN [b1377] or ompC [b2215] | -
putrescine transport via diffusion (extracellular to periplasm) | Putrescine [extracellular] ⇌ Putrescine [peroxisome] | several | - | phoE [b0241] or ompF [b0929] or ompN [b1377] or ompC [b2215] | -
pyruvate transport via diffusion (extracellular to periplasm) | Pyruvate [extracellular] ⇌ Pyruvate [peroxisome] | several | - | phoE [b0241] or ompF [b0929] or ompN [b1377] or ompC [b2215] | -
D-serine transport via diffusion (extracellular to periplasm) | D-Serine [extracellular] ⇌ D-Serine [peroxisome] | several | - | phoE [b0241] or ompF [b0929] or ompN [b1377] or ompC [b2215] | -
L-serine transport via diffusion (extracellular to periplasm) | L-Serine [extracellular] ⇌ L-Serine [peroxisome] | several | - | phoE [b0241] or ompF [b0929] or ompN [b1377] or ompC [b2215] | -
sulfate transport via diffusion (extracellular to periplasm) | Sulfate [extracellular] ⇌ Sulfate [peroxisome] | several | - | phoE [b0241] or ompF [b0929] or ompN [b1377] or ompC [b2215] | -
spermidine transport via diffusion (extracellular to periplasm) | Spermidine [extracellular] ⇌ Spermidine [peroxisome] | several | - | ompC [b2215] or phoE [b0241] or ompF [b0929] or ompN [b1377] | -
succinate transport via diffusion (extracellular to periplasm) | Succinate [extracellular] ⇌ Succinate [peroxisome] | several | - | phoE [b0241] or ompF [b0929] or ompN [b1377] or ompC [b2215] | -
sucrose transport transport via diffusion (extracellular to periplasm) | Sucrose [extracellular] ⇌ Sucrose [peroxisome] | several | - | phoE [b0241] or ompF [b0929] or ompN [b1377] or ompC [b2215] | -
Tartrate transport via diffusion (extracellular to periplasm) | L-tartrate [extracellular] ⇌ L-tartrate [peroxisome] | several | - | phoE [b0241] or ompF [b0929] or ompN [b1377] or ompC [b2215] | -
taurine transport via diffusion (extracellular to periplasm) | Taurine [extracellular] ⇌ Taurine [peroxisome] | several | - | phoE [b0241] or ompF [b0929] or ompN [b1377] or ompC [b2215] | -
L-threonine transport via diffusion (extracellular to periplasm) | L-Threonine [extracellular] ⇌ L-Threonine [peroxisome] | several | - | phoE [b0241] or ompF [b0929] or ompN [b1377] or ompC [b2215] | -
thymidine transport via diffusion (extracellular to periplasm) | Thymidine [extracellular] ⇌ Thymidine [peroxisome] | several | - | phoE [b0241] or ompF [b0929] or ompN [b1377] or ompC [b2215] | -
D-methionine transport via diffusion (extracellular to periplasm) | D-Methionine [extracellular] ⇌ D-Methionine [peroxisome] | several | - | phoE [b0241] or ompF [b0929] or ompN [b1377] or ompC [b2215] | -
L-methionine transport via diffusion (extracellular to periplasm) | L-Methionine [extracellular] ⇌ L-Methionine [peroxisome] | several | - | phoE [b0241] or ompF [b0929] or ompN [b1377] or ompC [b2215] | -
mannitol transport via diffusion (extracellular to periplasm) | D-Mannitol [extracellular] ⇌ D-Mannitol [peroxisome] | several | - | ompN [b1377] or ompC [b2215] or phoE [b0241] or ompF [b0929] | -
sodium transport via diffusion (extracellular to periplasm) | Sodium [extracellular] ⇌ Sodium [peroxisome] | several | - | phoE [b0241] or ompF [b0929] or ompN [b1377] or ompC [b2215] | -
Nicotinic acid transport via diffusion (extracellular to periplasm) | Nicotinate [extracellular] ⇌ Nicotinate [peroxisome] | several | - | phoE [b0241] or ompF [b0929] or ompN [b1377] or ompC [b2215] | -
ammonia transport via diffusion (extracellular to periplasm) | Ammonium [extracellular] ⇌ Ammonium [peroxisome] | several | - | ompN [b1377] or ompC [b2215] or phoE [b0241] or ompF [b0929] | -
Butyrate transport via diffusion (extracellular to periplasm) | Butyrate (n-C4:0) [extracellular] ⇌ Butyrate (n-C4:0) [peroxisome] | several | - | phoE [b0241] or ompF [b0929] or ompN [b1377] or ompC [b2215] | -
choline transport via diffusion (extracellular to periplasm) | Choline [extracellular] ⇌ Choline [peroxisome] | several | - | phoE [b0241] or ompF [b0929] or ompN [b1377] or ompC [b2215] | -
CO2 transport via diffusion (extracellular to periplasm) | CO2 [extracellular] ⇌ CO2 [peroxisome] | several | - | phoE [b0241] or ompF [b0929] or ompN [b1377] or ompC [b2215] | -
L-carnitine transport via diffusion (extracellular to periplasm) | L-Carnitine [extracellular] ⇌ L-Carnitine [peroxisome] | several | - | phoE [b0241] or ompF [b0929] or ompN [b1377] or ompC [b2215] | -
deoxyinosine transport via diffusion (extracellular to periplasm) | Deoxyinosine [extracellular] ⇌ Deoxyinosine [peroxisome] | several | - | phoE [b0241] or ompF [b0929] or ompN [b1377] or ompC [b2215] | -
Dimethyl sulfide transport via diffusion (extracellular to periplasm) | Dimethyl sulfide [extracellular] ⇌ Dimethyl sulfide [peroxisome] | several | - | phoE [b0241] or ompF [b0929] or ompN [b1377] or ompC [b2215] | -
cytosine transport via diffusion (extracellular to periplasm) | Cytosine [extracellular] ⇌ Cytosine [peroxisome] | several | - | phoE [b0241] or ompF [b0929] or ompN [b1377] or ompC [b2215] | -
Cyanate transport via diffusion (extracellular to periplasm) | Cyanate [extracellular] ⇌ Cyanate [peroxisome] | several | - | ompC [b2215] or phoE [b0241] or ompF [b0929] or ompN [b1377] | -
L-cysteine transport via diffusion (extracellular to periplasm) | L-Cysteine [extracellular] ⇌ L-Cysteine [peroxisome] | several | - | phoE [b0241] or ompF [b0929] or ompN [b1377] or ompC [b2215] | -
cytidine transport via diffusion (extracellular to periplasm) | Cytidine [extracellular] ⇌ Cytidine [peroxisome] | several | - | phoE [b0241] or ompF [b0929] or ompN [b1377] or ompC [b2215] | -
Decanoate transport via diffusion (extracellular to periplasm) | Decanoate (n-C10:0) [extracellular] ⇌ Decanoate (n-C10:0) [peroxisome] | several | - | phoE [b0241] or ompF [b0929] or ompN [b1377] or ompC [b2215] | -
deoxyguanosine transport via diffusion (extracellular to periplasm) | Deoxyguanosine [extracellular] ⇌ Deoxyguanosine [peroxisome] | several | - | phoE [b0241] or ompF [b0929] or ompN [b1377] or ompC [b2215] | -
Lactose transport via diffusion (extracellular to periplasm) | Lactose [extracellular] ⇌ Lactose [peroxisome] | several | - | phoE [b0241] or ompF [b0929] or ompN [b1377] or ompC [b2215] | -
L-leucine transport via diffusion (extracellular to periplasm) | L-Leucine [extracellular] ⇌ L-Leucine [peroxisome] | several | - | phoE [b0241] or ompF [b0929] or ompN [b1377] or ompC [b2215] | -
L-lysine transport via diffusion (extracellular to periplasm) | L-Lysine [extracellular] ⇌ L-Lysine [peroxisome] | several | - | phoE [b0241] or ompF [b0929] or ompN [b1377] or ompC [b2215] | -
L-Lyxose transport via diffusion (extracellular to periplasm) | L-Lyxose [extracellular] ⇌ L-Lyxose [peroxisome] | several | - | phoE [b0241] or ompF [b0929] or ompN [b1377] or ompC [b2215] | -
D-mannose transport via diffusion (extracellular to periplasm) | D-Mannose [extracellular] ⇌ D-Mannose [peroxisome] | several | - | phoE [b0241] or ompF [b0929] or ompN [b1377] or ompC [b2215] | -
Mannose 6-phosphate transport via diffusion (extracellular to periplasm) | D-Mannose 6-phosphate [extracellular] ⇌ D-Mannose 6-phosphate [peroxisome] | several | - | ompC [b2215] or phoE [b0241] or ompF [b0929] or ompN [b1377] | -
melibiose transport via diffusion (extracellular to periplasm) | Melibiose [extracellular] ⇌ Melibiose [peroxisome] | several | - | phoE [b0241] or ompF [b0929] or ompN [b1377] or ompC [b2215] | -
Dimethyl sulfoxide transport via diffusion (extracellular to periplasm) | Dimethyl sulfoxide [extracellular] ⇌ Dimethyl sulfoxide [peroxisome] | several | - | phoE [b0241] or ompF [b0929] or ompN [b1377] or ompC [b2215] | -
D-fructose transport via diffusion (extracellular to periplasm) | D-Fructose [extracellular] ⇌ D-Fructose [peroxisome] | several | - | phoE [b0241] or ompF [b0929] or ompN [b1377] or ompC [b2215] | -
L-fucose transport via diffusion (extracellular to periplasm) | L-Fucose [extracellular] ⇌ L-Fucose [peroxisome] | several | - | phoE [b0241] or ompF [b0929] or ompN [b1377] or ompC [b2215] | -
Fumarate transport via diffusion (extracellular to periplasm) | Fumarate [extracellular] ⇌ Fumarate [peroxisome] | several | - | phoE [b0241] or ompF [b0929] or ompN [b1377] or ompC [b2215] | -
iron (II) transport via diffusion (extracellular to periplasm) | Fe2+ [extracellular] ⇌ Fe2+ [peroxisome] | several | - | ompN [b1377] or ompC [b2215] or phoE [b0241] or ompF [b0929] | -
NMN transport via diffusion (extracellular to periplasm) | NMN [extracellular] ⇌ NMN [peroxisome] | several | - | phoE [b0241] or ompF [b0929] or ompN [b1377] or ompC [b2215] | -
nitrite transport via diffusion (extracellular to periplasm) | Nitrite [extracellular] ⇌ Nitrite [peroxisome] | several | - | phoE [b0241] or ompF [b0929] or ompN [b1377] or ompC [b2215] | -
GDP transport via diffusion (extracellular to periplasm) | GDP [extracellular] ⇌ GDP [peroxisome] | several | - | ompF [b0929] or ompN [b1377] or ompC [b2215] or phoE [b0241] | -
Trimethylamine transport via diffusion (extracellular to periplasm) | trimethylamine [extracellular] ⇌ trimethylamine [peroxisome] | several | - | phoE [b0241] or ompF [b0929] or ompN [b1377] or ompC [b2215] | -
Trimethylamine N-oxide transport via diffusion (extracellular to periplasm) | Trimethylamine N-oxide [extracellular] ⇌ Trimethylamine N-oxide [peroxisome] | several | - | phoE [b0241] or ompF [b0929] or ompN [b1377] or ompC [b2215] | -
trehalose transport via diffusion (extracellular to periplasm) | Trehalose [extracellular] ⇌ Trehalose [peroxisome] | several | - | phoE [b0241] or ompF [b0929] or ompN [b1377] or ompC [b2215] | -
L-tryptophan transport via diffusion (extracellular to periplasm) | L-Tryptophan [extracellular] ⇌ L-Tryptophan [peroxisome] | several | - | phoE [b0241] or ompF [b0929] or ompN [b1377] or ompC [b2215] | -
thiosulfate transport via diffusion (extracellular to periplasm) | Thiosulfate [extracellular] ⇌ Thiosulfate [peroxisome] | several | - | phoE [b0241] or ompF [b0929] or ompN [b1377] or ompC [b2215] | -
L-tyrosine transport via diffusion (extracellular to periplasm) | L-Tyrosine [extracellular] ⇌ L-Tyrosine [peroxisome] | several | - | phoE [b0241] or ompF [b0929] or ompN [b1377] or ompC [b2215] | -
uracil transport via diffusion (extracellular to periplasm) | Uracil [extracellular] ⇌ Uracil [peroxisome] | several | - | phoE [b0241] or ompF [b0929] or ompN [b1377] or ompC [b2215] | -
Urea transport via diffusion (extracellular to periplasm) | Urea [extracellular] ⇌ Urea [peroxisome] | several | - | phoE [b0241] or ompF [b0929] or ompN [b1377] or ompC [b2215] | -
L-valine transport via diffusion (extracellular to periplasm) | L-Valine [extracellular] ⇌ L-Valine [peroxisome] | several | - | phoE [b0241] or ompF [b0929] or ompN [b1377] or ompC [b2215] | -
xanthine transport via diffusion (extracellular to periplasm) | Xanthine [extracellular] ⇌ Xanthine [peroxisome] | several | - | phoE [b0241] or ompF [b0929] or ompN [b1377] or ompC [b2215] | -
D-xylose transport via diffusion (extracellular to periplasm) | D-Xylose [extracellular] ⇌ D-Xylose [peroxisome] | several | - | phoE [b0241] or ompF [b0929] or ompN [b1377] or ompC [b2215] | -
4-aminobutyrate transport via diffusion (extracellular to periplasm) | 4-Aminobutanoate [extracellular] ⇌ 4-Aminobutanoate [peroxisome] | several | - | phoE [b0241] or ompF [b0929] or ompN [b1377] or ompC [b2215] | -
23cAMP transport via diffusion (extracellular to periplasm) | 2',3'-Cyclic AMP [extracellular] ⇌ 2',3'-Cyclic AMP [peroxisome] | several | - | phoE [b0241] or ompF [b0929] or ompN [b1377] or ompC [b2215] | -
23cCMP transport via diffusion (extracellular to periplasm) | 2',3'-Cyclic CMP [extracellular] ⇌ 2',3'-Cyclic CMP [peroxisome] | several | - | phoE [b0241] or ompF [b0929] or ompN [b1377] or ompC [b2215] | -
23cUMP transport via diffusion (extracellular to periplasm) | 2',3'-Cyclic UMP [extracellular] ⇌ 2',3'-Cyclic UMP [peroxisome] | several | - | phoE [b0241] or ompF [b0929] or ompN [b1377] or ompC [b2215] | -
23cGMP transport via diffusion (extracellular to periplasm) | 2',3'-Cyclic GMP [extracellular] ⇌ 2',3'-Cyclic GMP [peroxisome] | several | - | phoE [b0241] or ompF [b0929] or ompN [b1377] or ompC [b2215] | -
3AMP transport via diffusion (extracellular to periplasm) | 3'-AMP [extracellular] ⇌ 3'-AMP [peroxisome] | several | - | phoE [b0241] or ompF [b0929] or ompN [b1377] or ompC [b2215] | -
3CMP transport via diffusion (extracellular to periplasm) | 3'-cmp [extracellular] ⇌ 3'-cmp [peroxisome] | several | - | phoE [b0241] or ompF [b0929] or ompN [b1377] or ompC [b2215] | -
ethanesulfonate transport via diffusion (extracellular to periplasm) | ethanesulfonate [extracellular] ⇌ ethanesulfonate [peroxisome] | several | - | phoE [b0241] or ompF [b0929] or ompN [b1377] or ompC [b2215] | -
butanesulfonate transport via diffusion (extracellular to periplasm) | butanesulfonate [extracellular] ⇌ butanesulfonate [peroxisome] | several | - | phoE [b0241] or ompF [b0929] or ompN [b1377] or ompC [b2215] | -
lipoate transport via diffusion (extracellular to periplasm) | Lipoate [extracellular] ⇌ Lipoate [peroxisome] | several | - | ompN [b1377] or ompC [b2215] or ompF [b0929] or phoE [b0241] | -
beta D-galactose transport via diffusion (extracellular to periplasm) | gal__bD [extracellular] ⇌ gal__bD [peroxisome] | several | - | ompC [b2215] or phoE [b0241] or ompF [b0929] or ompN [b1377] | -
sulfoaceate transport via diffusion (extracellular to periplasm) | sulfoacetate [extracellular] ⇌ sulfoacetate [peroxisome] | several | - | ompN [b1377] or ompC [b2215] or phoE [b0241] or ompF [b0929] | -
nitric oxide transport via diffusion (extracellular to periplasm) | Nitric oxide [extracellular] ⇌ Nitric oxide [peroxisome] | several | - | phoE [b0241] or ompF [b0929] or ompN [b1377] or ompC [b2215] | -
nitrious oxide transport via diffusion (extracellular to periplasm) | Nitrous oxide [extracellular] ⇌ Nitrous oxide [peroxisome] | several | - | phoE [b0241] or ompF [b0929] or ompN [b1377] or ompC [b2215] | -
phenethylamine transport via diffusion (extracellular to periplasm) | Phenethylamine [extracellular] ⇌ Phenethylamine [peroxisome] | several | - | phoE [b0241] or ompF [b0929] or ompN [b1377] or ompC [b2215] | -
phenethylacetaldehyde transport via diffusion (extracellular to periplasm) | Phenylacetaldehyde [extracellular] ⇌ Phenylacetaldehyde [peroxisome] | several | - | phoE [b0241] or ompF [b0929] or ompN [b1377] or ompC [b2215] | -
Cyanide transport via diffusion (extracellular to periplasm) | Hydrogen cyanide [extracellular] ⇌ Hydrogen cyanide [peroxisome] | several | - | phoE [b0241] or ompF [b0929] or ompN [b1377] or ompC [b2215] | -
sulfite transport via diffusion (extracellular to periplasm) | Sulfite [extracellular] ⇌ Sulfite [peroxisome] | several | - | phoE [b0241] or ompF [b0929] or ompN [b1377] or ompC [b2215] | -
Thiocyanate transport via diffusion (extracellular to periplasm) | Thiocyanate [extracellular] ⇌ Thiocyanate [peroxisome] | several | - | phoE [b0241] or ompF [b0929] or ompN [b1377] or ompC [b2215] | -
L-methionine S-oxide diffusion (extracellular) | metsox__S__L [extracellular] ⇌ metsox__S__L [peroxisome] | several | - | phoE [b0241] or ompF [b0929] or ompN [b1377] or ompC [b2215] | -
L-methionine R-oxide diffusion (extracellular) | metsox__R__L [extracellular] ⇌ metsox__R__L [peroxisome] | several | - | phoE [b0241] or ompF [b0929] or ompN [b1377] or ompC [b2215] | -
3UMP transport via diffusion (extracellular to periplasm) | 3'-UMP [extracellular] ⇌ 3'-UMP [peroxisome] | several | - | phoE [b0241] or ompF [b0929] or ompN [b1377] or ompC [b2215] | -
3GMP transport via diffusion (extracellular to periplasm) | 3'-GMP [extracellular] ⇌ 3'-GMP [peroxisome] | several | - | phoE [b0241] or ompF [b0929] or ompN [b1377] or ompC [b2215] | -
dopamine transport via diffusion (extracellular to periplasm) | Dopamine [extracellular] ⇌ Dopamine [peroxisome] | several | - | phoE [b0241] or ompF [b0929] or ompN [b1377] or ompC [b2215] | -
4-hydroxyphenylacetaldehyde transport via diffusion (extracellular to periplasm) | 4-Hydroxyphenylacetaldehyde [extracellular] ⇌ 4-Hydroxyphenylacetaldehyde [peroxisome] | several | - | phoE [b0241] or ompF [b0929] or ompN [b1377] or ompC [b2215] | -
ethanolamine transport via diffusion (extracellular) | Ethanolamine [extracellular] ⇌ Ethanolamine [peroxisome] | several | - | phoE [b0241] or ompF [b0929] or ompN [b1377] or ompC [b2215] | -
glycerophosphserine transport via diffusion (extracellular to periplasm) | Glycerophosphoserine [extracellular] ⇌ Glycerophosphoserine [peroxisome] | several | - | phoE [b0241] or ompF [b0929] or ompN [b1377] or ompC [b2215] | -
N-acetyl-D-galactosamine 1-phosphate transport via diffusion (extracellular to periplasm) | N-Acetyl-D-galactosamine 1-phosphate [extracellular] ⇌ N-Acetyl-D-galactosamine 1-phosphate [peroxisome] | several | - | phoE [b0241] or ompF [b0929] or ompN [b1377] or ompC [b2215] | -
N-acetyl-D-galactosamine transport via diffusion (extracellular to periplasm) | N-Acetyl-D-galactosamine [extracellular] ⇌ N-Acetyl-D-galactosamine [peroxisome] | several | - | phoE [b0241] or ompF [b0929] or ompN [b1377] or ompC [b2215] | -
D-glucuronate 1-phosphate transport via diffusion (extracellular to periplasm) | D-Glucuronate 1-phosphate [extracellular] ⇌ D-Glucuronate 1-phosphate [peroxisome] | several | - | phoE [b0241] or ompF [b0929] or ompN [b1377] or ompC [b2215] | -